ArabidopsisJuvenileLeafModel (emilpaulitz/PCM), a genome-scale metabolic model of Arabidopsis thaliana: subsystems with one or two reactions (part 2 of 2)

1. Branched-chain amino acid aminotransferase, EC 2.6.1.42
   L-isoleucine + alpha-ketoglutarate ⇌ L-glutamate + 2-keto-3-methyl-valerate  (mitochondrion)
   Genes: BCAT7 or BCAT-2 or BCAT3 or BCAT-1 or ATBCAT-5
2. Branched-chain amino acid aminotransferase, EC 2.6.1.42
   alpha-ketoglutarate + L-isoleucine ⇌ L-glutamate + 2-keto-3-methyl-valerate  (plastid)
   Genes: BCAT7 or BCAT-2 or BCAT3 or BCAT-1 or ATBCAT-5
Subsystem: Valine, leucine and Isoleucine degradation/Valine, leucine and Isoleucine biosynthesis/Glucosinolate biosynthesis

1. -, EC 1.14.13.69
   ethylene + NADH + H+ + O2 → H2O + Ethylene oxide + NAD+  (cytoplasm)
2. -, EC 1.1.1.-
   CoA + Ethylene oxide + NAD+ ⇌ acetyl-CoA + NADH + H+  (cytoplasm)
Subsystem: Tetrachloroethene degradation

1. Ketol-acid reductoisomerase, EC 1.1.1.86
   2-acetolactate + H+ + NADPH ⇌ 2,3-dihydroxy-isovalerate + NADP+  (plastid)
Subsystem: Valine biosynthesis

1. Prephenate dehydratase, EC 4.2.1.51
   prephenate → H2O + CO2 + phenylpyruvate  (mitochondrion)
2. Prephenate dehydratase, EC 4.2.1.51
   prephenate → H2O + CO2 + phenylpyruvate  (plastid)
Subsystem: Phenylalanine, tyrosine and Tryptophan biosynthesis/Biosynthesis of phenylpropanoids

1. RXN-6902, EC 2.6.1.19
   4-aminobutyrate + pyruvate ⇌ L-alanine + succinate semialdehyde  (mitochondrion)
   Genes: POP2
Subsystem: 4-aminobutyrate degradation I/Glutamate degradation II

1. (S)-3-methyl-2-oxopentanoate:NAD+ 2-oxidoreductase
   NAD+ + CoA + 2-keto-3-methyl-valerate → S-2-methyl-butyryl-CoA + NADH + H+ + CO2  (mitochondrion)
   Genes: mtLPD2 and BCE2 and AT5G09300 and DIN4
Subsystem: Isoleucine degradation

1. Amidophosphoribosyltransferase, EC 2.4.2.14
   H2O + L-glutamine + 5-phosphoribosyl 1-pyrophosphate → 5-phospho-beta-D-ribosyl-amine + diphosphate + L-glutamate  (plastid)
   Genes: ASE3 or ASE2 or ASE1
Subsystem: Purine metabolism/Alanine, aspartate and glutamate metabolism

1. Phosphoribosylaminoimidazolecarboxamide formyltransferase, EC 2.1.2.3
   N10-formyl-THF + AICAR → phosphoribosyl-formamido-carboxamide + tetrahydrofolate  (plastid)
   Genes: AT2G35040
Subsystem: Purine metabolism/One carbon pool by folate/Biosynthesis of alkaloids derived from histidine and purine

1. NADH dehydrogenase (ubiquinone), EC 1.6.5.3
   ubiquinone-8 + NADH + H+ ⇌ NAD+ + ubiquinol-8  (mitochondrion)
   Genes: AT1G16700 or AT1G79010 or ndhJ or ATMG00285 or ATMG01320 or (AT4G20150 and AT2G31490 and AT2G27730 and AT2G42310 and AT3G57785 and GAMMA CAL1 and GAMMA CAL2 and GAMMA CA2 and GAMMA CA3 and ATMG00516 and ATMG01120 and ATMG00060 and ATMG00665 and ATMG00513 and nad7 and AT1G49140 and ATMG00070 and AT5G52840 and AT3G08610 and AT2G47690 and AT4G16450 and AT2G02050 and AT3G12260 and AT3G03100 and AT2G33220 and FRO1 and AT5G11770 and AT1G79010 and AT4G02580 and AT2G20360 and CI51 and EMB1467) or ndhI
Subsystem: Aerobic respiration -- alternative oxidase pathway/Aerobic respiration/NAD/NADH phosphorylation and dephosphorylation

1. ribulose phosphate 3-epimerase, EC 5.1.3.1
   D-ribulose-5-phosphate ⇌ D-xylulose-5-phosphate  (plastid)
   Genes: RPE or AT3G01850 or AT1G63290
2. ribulose phosphate 3-epimerase, EC 5.1.3.1
   D-ribulose-5-phosphate ⇌ D-xylulose-5-phosphate  (cytoplasm)
   Genes: RPE or AT3G01850 or AT1G63290
Subsystem: Pentose phosphate pathway/Pentose and glucuronate interconversions/Carbon fixation in photosynthetic organisms

1. RXN-10132
   quercetin 3,3',7-trissulfate + phosphoadenosine-5'-phosphosulfate ⇌ adenosine 3',5'-bisphosphate + H+ + quercetin 3, 7, 3', 4'-tetrasulphate  (peroxisome)
2. RXN-10131
   phosphoadenosine-5'-phosphosulfate + quercetin 3, 7, 4'-trisulphate ⇌ adenosine 3',5'-bisphosphate + quercetin 3, 7, 3', 4'-tetrasulphate + H+  (cytoplasm)
Subsystem: Quercetinsulphates biosynthesis

1. 2-isopropylmalate synthase, EC 2.3.3.13
   2-keto-isovalerate + H2O + acetyl-CoA → CoA + 2-isopropylmalate  (plastid)
   Genes: IMS2 or MAM1 or MAML-4 or IMS1
Subsystem: Valine, leucine and Isoleucine biosynthesis/Pyruvate metabolism/Biosynthesis of alkaloids derived from histidine and purine

1. Adenylosuccinate synthase, EC 6.3.4.4
   L-aspartate + GTP + inosine-5'-phosphate → GDP + phosphate + 3 H+ + adenylo-succinate  (plastid)
   Genes: ADSS
2. Adenylosuccinate lyase, EC 4.3.2.2
   adenylo-succinate → AMP + fumarate  (plastid)
   Genes: AT1G36280 or AT4G18440
Subsystem: Purine metabolism/Alanine, aspartate and glutamate metabolism/Biosynthesis of alkaloids derived from histidine and purine

1. Diphosphate--fructose-6-phosphate 1-phosphotransferase, EC 2.7.1.90
   diphosphate + D-fructose-6-phosphate → fructose-1,6-bisphosphate + phosphate + 3 H+  (cytoplasm)
   Genes: AT1G12000 or MEE51 or AT1G76550 or AT1G20950
Subsystem: Glycolysis I (plant cytosol)

1. L-aspartate 1-carboxy-lyase (beta-alanine-forming), EC 4.1.1.11
   L-aspartate → beta-alanine + CO2  (cytoplasm)
   Genes: GAD3 or GAD5 or GAD
2. Pantoate--beta-alanine ligase, EC 6.3.2.1
   beta-alanine + L-pantoate + ATP → diphosphate + AMP + pantothenate  (cytoplasm)
   Genes: PANC
Subsystem: beta-Alanine metabolism/Pantothenate and CoA biosynthesis

1. RXN-7703, EC 3.1.3.-
   H2O + NADPH → phosphate + NADH + 3 H+  (mitochondrion)
2. NADH kinase, EC 2.7.1.86
   NADH + ATP → ADP + NADPH  (mitochondrion)
   Genes: NADK1 or NADK3
Subsystem: NAD/NADH phosphorylation and dephosphorylation

1. Succinate dehydrogenase (ubiquinone), EC 1.3.5.1
   succinate → fumarate + 2 H+  (mitochondrion)
   Genes: SDH1-2 or SDH2-3 or SDH2-1
Subsystem: Citrate cycle (TCA cycle)

1. Spermidine synthase, EC 2.5.1.16
   putrescine + S-adenosyl-L-methioninamine → 5'-methylthioadenosine + spermidine + H+  (cytoplasm)
   Genes: SPDS3 or SPDS1 or SPDS2
Subsystem: Cysteine and methionine metabolism/Arginine and proline metabolism/Glutathione metabolism

1. Glucosamine--fructose-6-phosphate aminotransferase (isomerizing), EC 2.6.1.16
   D-fructose-6-phosphate + L-glutamine → L-glutamate + D-glucosamine-6-phosphate  (plastid)
   Genes: GFAT
2. Glucosamine--fructose-6-phosphate aminotransferase (isomerizing), EC 2.6.1.16
   D-fructose-6-phosphate + L-glutamine → D-glucosamine-6-phosphate + L-glutamate  (mitochondrion)
   Genes: GFAT
Subsystem: Alanine, aspartate and glutamate metabolism/Amino sugar and nucleotide sugar metabolism

1. Urease, EC 3.5.1.5
   H2O + urea → 2 ammonia + CO2  (cytoplasm)
   Genes: URE
Subsystem: Purine metabolism/Arginine and proline metabolism/Atrazine degradation

1. Ornithine--oxo-acid aminotransferase, EC 2.6.1.13
   L-ornithine + alpha-ketoglutarate ⇌ L-glutamate gamma-semialdehyde + L-glutamate  (mitochondrion)
   Genes: DELTA-OAT
Subsystem: Citrulline biosynthesis/Proline biosynthesis II (from arginine)/Proline biosynthesis I/Arginine degradation II

1. RXN-5984, EC 2.8.1.6
   sulfur donor + dethiobiotin ⇌ 2 H+ + 9-mercaptodethiobiotin  (mitochondrion)
   Genes: AT4G32360 or MFDX2 or NFS1 or MFDX1 or BIO2
2. RXN-5985
   9-mercaptodethiobiotin ⇌ 2 H+ + biotin  (mitochondrion)
   Genes: AT4G32360 or MFDX2 or NFS1 or MFDX1 or BIO2
Subsystem: Biotin biosynthesis

1. Acetyl-CoA carboxylase, EC 6.4.1.2
   acetyl-CoA + HCO3- + ATP → malonyl-CoA + phosphate + 2 H+ + ADP  (cytoplasm)
   Genes: ACC2 or (CAC1 and CAC2 and CAC3 and accD) or ACC1
2. Acetyl-CoA carboxylase, EC 6.4.1.2
   ATP + acetyl-CoA + HCO3- → malonyl-CoA + phosphate + 2 H+ + ADP  (plastid)
   Genes: ACC2 or (CAC1 and CAC2 and CAC3 and accD) or ACC1
Subsystem: Tetracycline biosynthesis/Pyruvate metabolism/Propanoate metabolism

1. RXN-7184, EC 2.7.1.-
   D-myo-inositol (1,3,4,5)-tetrakisphosphate + ATP → D-myo-inositol (1,3,4,5,6)-pentakisphosphate + H+ + ADP  (cytoplasm)
   Genes: IPK2BETA or IPK2a
Subsystem: Lipid-dependent phytate biosynthesis II (via Ins(1,3,4)P3)

1. Farnesyl-diphosphate farnesyltransferase, EC 2.5.1.21
   NADPH + H+ + 2 trans, trans-farnesyl diphosphate ⇌ 2 diphosphate + NADP+ + squalene  (endoplasmic_reticulum)
   Genes: SQS2 or SQS1
Subsystem: Biosynthesis of terpenoids and steroids/Biosynthesis of alkaloids derived from terpenoid and polyketide

1. Phosphoenolpyruvate carboxylase, EC 4.1.1.31
   H2O + CO2 + phosphoenolpyruvate → phosphate + 3 H+ + oxaloacetate  (plastid)
   Genes: PPC1 or PPC4 or PPC2 or PPC3
2. Phosphoenolpyruvate carboxylase, EC 4.1.1.31
   phosphoenolpyruvate + H2O + CO2 → oxaloacetate + phosphate + 3 H+  (cytoplasm)
   Genes: PPC1 or PPC4 or PPC2 or PPC3
Subsystem: Pyruvate metabolism/Carbon fixation in photosynthetic organisms/Reductive carboxylate cycle (CO2 fixation)

1. RXN-8444, EC 3.2.2.-
   H2O + nicotinic acid mononucleotide ⇌ D-ribose-5-phosphate + nicotinate + H+  (peroxisome)
2. RXN-8444, EC 3.2.2.-
   H2O + nicotinic acid mononucleotide ⇌ nicotinate + D-ribose-5-phosphate + H+  (vacuole)
Subsystem: Pyridine nucleotide cycling (plants)

1. L-serine hydro-lyase (adding indole; L-tryptophan-forming), EC 4.2.1.20
   indole + L-serine → H2O + L-tryptophan  (plastid)
   Genes: AT4G02610 or AT5G28237 or TSA1 or TSB1 or TSB2
Subsystem: Phenylalanine, tyrosine and Tryptophan biosynthesis/Biosynthesis of alkaloids derived from shikimate pathway

1. pyruvate:thiamin diphosphate acetaldehydetransferase, EC 1.2.4.1
   thiamine pyrophosphate + pyruvate → CO2 + 2-(alpha-Hydroxyethyl)thiamine diphosphate  (plastid)
   Genes: AT4G33070 or AT5G01320 or PDC3 or PDH-E1 ALPHA or IAR4 or PDH-E1 BETA or E1 ALPHA or AT2G34590 or MAB1 or CSR1
2. pyruvate:thiamin diphosphate acetaldehydetransferase, EC 1.2.4.1
   thiamine pyrophosphate + pyruvate → 2-(alpha-Hydroxyethyl)thiamine diphosphate + CO2  (mitochondrion)
   Genes: AT4G33070 or AT5G01320 or PDC3 or PDH-E1 ALPHA or IAR4 or PDH-E1 BETA or E1 ALPHA or AT2G34590 or MAB1 or CSR1
Subsystem: Glycolysis / Gluconeogenesis/Citrate cycle (TCA cycle)/Valine, leucine and Isoleucine biosynthesis/Pyruvate metabolism/Butanoate metabolism/Biosynthesis of phenylpropanoids/Biosynthesis of terpenoids and steroids/Biosynthesis of alkaloids derived from shikimate pathway/Biosynthesis of alkaloids derived from ornithine, lysine and nicotinic acid/Biosynthesis of alkaloids derived from histidine and purine/Biosynthesis of alkaloids derived from terpenoid and polyketide

1. RXN-8284, EC 2.4.1.-
   galactinol + stachyose ⇌ verbascose + myo-inositol  (plastid)
   Genes: AGAL1 or SIP1
Subsystem: Ajugose biosynthesis (galactinol-dependent)

1. Formamidase, EC 3.5.1.49
   H2O + formamide → ammonia + formate  (cytoplasm)
   Genes: AT4G37550 or AT4G37560
2. Formamidase, EC 3.5.1.49
   H2O + formamide → formate + ammonia  (plastid)
   Genes: AT4G37550 or AT4G37560
Subsystem: Glyoxylate and dicarboxylate metabolism/Nitrogen metabolism

1. Hydroxymethylglutaryl-CoA lyase, EC 4.1.3.4
   3-hydroxy-3-methyl-glutaryl-CoA ⇌ acetyl-CoA + acetoacetate  (mitochondrion)
   Genes: AT2G26800
Subsystem: Synthesis and degradation of ketone bodies/Valine, leucine and Isoleucine degradation/Butanoate metabolism

1. RXN-1407
   2 H+ + indole-3-glycerol-phosphate ⇌ indole + sn-glycerol-3-phosphate  (vacuole)
Subsystem: IAA biosynthesis I

1. 4-coumarate--CoA ligase, EC 6.2.1.12
   4-coumarate + CoA + ATP → coumaroyl-CoA + AMP + diphosphate  (peroxisome)
   Genes: ACOS5 or AAE18 or AAE17 or 4CL8 or AT4G19010 or 4CL2 or 4CL3 or 4CL5 or 4CL1
2. 4-coumarate--CoA ligase, EC 6.2.1.12
   CoA + 4-coumarate + ATP → coumaroyl-CoA + diphosphate + AMP  (cytoplasm)
   Genes: ACOS5 or AAE18 or AAE17 or 4CL8 or AT4G19010 or 4CL2 or 4CL3 or 4CL5 or 4CL1
Subsystem: Ubiquinone and other terpenoid-quinone biosynthesis/Phenylalanine metabolism/Phenylpropanoid biosynthesis/Biosynthesis of phenylpropanoids/Biosynthesis of alkaloids derived from shikimate pathway

1. 4-hydroxyphenylpyruvate dioxygenase, EC 1.13.11.27
   p-hydroxyphenylpyruvate + O2 → homogentisate + CO2  (mitochondrion)
   Genes: PDS1
2. 4-hydroxyphenylpyruvate dioxygenase, EC 1.13.11.27
   p-hydroxyphenylpyruvate + O2 → CO2 + homogentisate  (plastid)
   Genes: PDS1
Subsystem: Ubiquinone and other terpenoid-quinone biosynthesis/Tyrosine metabolism

1. Malate synthase, EC 2.3.3.9
   H2O + glyoxylate + acetyl-CoA → malate + CoA  (peroxisome)
   Genes: MLS
Subsystem: Pyruvate metabolism/Glyoxylate and dicarboxylate metabolism

1. RXN0A-10711, EC 3.1.1.1
   H2O + methyl indole-3-acetate ⇌ indole-3-acetate + methanol  (cytoplasm)
   Genes: MES18 or MES16 or MES9 or MES3 or ACL or MES7 or MES1 or MES17
2. RXN0A-10711, EC 3.1.1.1
   H2O + methyl indole-3-acetate ⇌ methanol + indole-3-acetate  (endoplasmic_reticulum)
   Genes: MES18 or MES16 or MES9 or MES3 or ACL or MES7 or MES1 or MES17
Subsystem: Methyl indole-3-acetate interconversion

1. Glyceraldehyde-3-phosphate dehydrogenase (NADP+) (phosphorylating), EC 1.2.1.13
   1,3-diphosphateglycerate + NADPH ⇌ D-glyceraldehyde-3-phosphate + phosphate + 2 H+ + NADP+  (plastid)
   Genes: GAPB or GAPA-2 or (CP12-2 and PRK and GAPA) or GAPA or GAPA or ALDH11A3
Subsystem: Calvin cycle

1. Mannose-6-phosphate isomerase, EC 5.3.1.8
   D-mannose-6-phosphate ⇌ D-fructose-6-phosphate  (mitochondrion)
   Genes: MEE31 or DIN9
Subsystem: Ascorbate biosynthesis I (L-galactose pathway)/Mannitol degradation/Mannose degradation/GDP-D-mannose biosynthesis

1. Cholesterol:NAD+ delta7-oxidoreductase, EC 1.3.1.21
   NADH + 7-dehydro-cholesterol + H+ → NAD+ + cholesterol  (endoplasmic_reticulum)
   Genes: DWF5
Subsystem: Steroid biosynthesis/Biosynthesis of alkaloids derived from terpenoid and polyketide

1. Hydroxypyruvate reductase-(NADP), EC 1.1.1.81
   NADP+ + glycerate ⇌ NADPH + H+ + hydroxypyruvate  (peroxisome)
   Genes: HPR
2. Hydroxypyruvate reductase-(NAD), EC 1.1.1.81
   glycerate + NAD+ ⇌ NADH + H+ + hydroxypyruvate  (peroxisome)
   Genes: HPR
Subsystem: Glycine, serine and threonine metabolism/Glyoxylate and dicarboxylate metabolism

1. -, EC 3.1.3.-
   2-Acyl-1-(1-alkenyl)-sn-glycero-3-phosphate + H2O ⇌ phosphate + 3 H+ + 1-Alkenyl-2-acylglycerol  (cytoplasm)
2. -, EC 3.1.3.-
   H2O + 2-Acyl-1-(1-alkenyl)-sn-glycero-3-phosphate ⇌ phosphate + 1-Alkenyl-2-acylglycerol + 3 H+  (vacuole)
Subsystem: Ether lipid metabolism

1. N-methylphosphoethanolamine cytidylyltransferase, EC 2.7.7.57
   CTP + N-methylethanolamine phosphate ⇌ diphosphate + CDP-N-methylethanolamine  (endoplasmic_reticulum)
2. RXN4FS-1, EC 2.7.8.-
   1,2-diacylglycerol + CDP-N-methylethanolamine ⇌ phosphatidyl-N-methylethanolamine + CMP  (endoplasmic_reticulum)
Subsystem: Phosphatidylcholine biosynthesis III

1. Aromatic amino acid transferase, EC 2.6.1.79
   L-glutamate + prephenate ⇌ alpha-ketoglutarate + L-arogenate  (plastid)
Subsystem: Phenylalanine biosynthesis/Tyrosine biosynthesis II

1. myo-inositol-1-phosphate synthase, EC 5.5.1.4
   beta-D-glucose-6-phosphate → H+ + D-myo-inositol (3)-monophosphate  (mitochondrion)
   Genes: MIPS3 or MIPS2 or MIPS1
2. myo-inositol-1-phosphate synthase, EC 5.5.1.4
   beta-D-glucose-6-phosphate → D-myo-inositol (3)-monophosphate + H+  (cytoplasm)
   Genes: MIPS3 or MIPS2 or MIPS1
Subsystem: Streptomycin biosynthesis/Inositol phosphate metabolism

1. Malate dehydrogenase (NADP+), EC 1.1.1.82
   malate + NADP+ ⇌ H+ + oxaloacetate + NADPH  (plastid)
   Genes: AT5G58330
Subsystem: Pyruvate metabolism/Carbon fixation in photosynthetic organisms/Biosynthesis of phenylpropanoids

1. alpha-D-Glucose 6-phosphate ketol-isomerase, EC 5.3.1.9
   alpha-D-glucose-6-phosphate ⇌ D-fructose-6-phosphate  (plastid)
   Genes: AT5G42740 or PGI1
Subsystem: Glycolysis / Gluconeogenesis/Pentose phosphate pathway/Starch and sucrose metabolism/Amino sugar and nucleotide sugar metabolism/Biosynthesis of phenylpropanoids/Biosynthesis of terpenoids and steroids/Biosynthesis of alkaloids derived from shikimate pathway/Biosynthesis of alkaloids derived from ornithine, lysine and nicotinic acid/Biosynthesis of alkaloids derived from histidine and purine/Biosynthesis of alkaloids derived from terpenoid and polyketide

1. Thymidylate synthase, EC 2.1.1.45
   dUMP + 5,10-methylene-THF → dTMP + 7,8-dihydrofolate  (mitochondrion)
   Genes: AT2G21550 or THY-1 or THY-2
2. Thymidylate synthase, EC 2.1.1.45
   5,10-methylene-THF + dUMP → 7,8-dihydrofolate + dTMP  (cytoplasm)
   Genes: AT2G21550 or THY-1 or THY-2
Subsystem: Pyrimidine metabolism/One carbon pool by folate

1. Glutamate dehydrogenase, EC 1.4.1.2
   NAD+ + H2O + L-glutamate ⇌ NADH + ammonia + H+ + alpha-ketoglutarate  (mitochondrion)
   Genes: GDH1 or GDH2 or GDH3
Subsystem: Alanine, aspartate and glutamate metabolism/Arginine and proline metabolism/D-Glutamine and D-glutamate metabolism/Nitrogen metabolism/Biosynthesis of alkaloids derived from ornithine, lysine and nicotinic acid

1. Glucuronate reductase, EC 1.1.1.19
   L-gulonate + NADP+ ⇌ glucuronate + H+ + NADPH  (plastid)
   Genes: AKR4C8 or ChlAKR or AKR4C11 or AT5G01670
2. Glucuronate reductase, EC 1.1.1.19
   NADP+ + L-gulonate ⇌ NADPH + glucuronate + H+  (cytoplasm)
   Genes: AKR4C8 or ChlAKR or AKR4C11 or AT5G01670
Subsystem: Pentose and glucuronate interconversions/Ascorbate and aldarate metabolism

1. Ribose-phosphate pyrophosphokinase, EC 2.7.6.1
   D-ribose-5-phosphate + ATP ⇌ AMP + 5-phosphoribosyl 1-pyrophosphate  (cytoplasm)
   Genes: PRS3 or AT2G35390 or AT2G42910 or AT2G44530 or PRS2
Subsystem: Pentose phosphate pathway/Purine metabolism/Biosynthesis of alkaloids derived from histidine and purine

1. Trans-cinnamate 4-monooxygenase, EC 1.14.13.11
   trans-cinnamate + NADPH + H+ + O2 → NADP+ + 4-coumarate + H2O  (endoplasmic_reticulum)
   Genes: C4H
Subsystem: Phenylalanine metabolism/Phenylpropanoid biosynthesis/Biosynthesis of phenylpropanoids

1. RXN-8281, EC 2.4.1.-
   galactinol + D-ononitol ⇌ D-galactosylononitol + myo-inositol  (cytoplasm)
Subsystem: Galactosylcyclitol biosynthesis

1. Diacylglycerol kinase, EC 2.7.1.107
   1,2-diacylglycerol + ATP ⇌ ADP + an L-phosphatidate  (plastid)
   Genes: DGK2 or DGK4 or DGK7 or DGK6 or DGK5 or DGK3
2. Diacylglycerol kinase, EC 2.7.1.107
   1,2-diacylglycerol + ATP ⇌ an L-phosphatidate + ADP  (cytoplasm)
   Genes: DGK2 or DGK4 or DGK7 or DGK6 or DGK5 or DGK3
Subsystem: Glycerolipid metabolism/Glycerophospholipid metabolism/Phosphatidylinositol signaling system

1. 2-dehydro-3-deoxyphosphogluconate aldolase, EC 4.1.2.14
   2-keto-3-deoxy-6-phospho-gluconate ⇌ pyruvate + D-glyceraldehyde-3-phosphate  (cytoplasm)
Subsystem: Pentose phosphate pathway/Pentose and glucuronate interconversions

1. dTDPglucose 4,6-hydro-lyase, EC 4.2.1.46
   dTDP-D-glucose → H2O + 4,6-Dideoxy-4-oxo-dTDP-D-glucose  (Golgi_appratus)
   Genes: UXS5 or UXS1
Subsystem: Streptomycin biosynthesis/Polyketide sugar unit biosynthesis/Biosynthesis of vancomycin group antibiotics

1. Adenylyl-sulfate reductase (glutathione), EC 1.8.4.9
   adenosine 5'-phosphosulfate + 2 glutathione ⇌ sulfite + 2 H+ + glutathione disulfide + AMP  (plastid)
   Genes: APR1 or APR3 or APR2
Subsystem: Sulfate reduction (assimilatory)

1. RXN-7250
   H2O + D-myo-inositol (1,2,3) trisphosphate → phosphate + 2 H+ + D-myo-inositol (1,2) bisphosphate  (plastid)
Subsystem: Phytate degradation II/Phytate degradation I

1. L-phenylalanine:oxygen oxidoreductase (decarboxylating), EC 1.11.1.7
   O2 + L-phenylalanine → H2O + 2-Phenylacetamide + CO2  (cytoplasm)
   Genes: RCI3 or PER4 or AT1G14550 or AT1G24110 or AT1G30870 or AT1G34510 or AT1G44970 or PER1 or AT1G49570 or AT1G68850 or AT1G71695 or AT2G18140 or AT2G18150 or AT2G18980 or AT2G22420 or AT2G24800 or AT2G34060 or AT2G37130 or AT2G38380 or AT2G38390 or AT2G39040 or AT2G41480 or AT2G43480 or AT3G01190 or AT3G03670 or AT3G17070 or AT3G21770 or AT3G28200 or PRXCA or PRXCB or AT3G49960 or Prx37 or AT4G08780 or AT4G11290 or AT4G16270 or AT4G17690 or PRXR1 or AT4G26010 or AT4G30170 or AT4G31760 or AT4G33420 or AT4G36430 or AT4G37520 or AT4G37530 or PRX52 or PA2 or AT5G06730 or AT5G14130 or AT5G15180 or AT5G17820 or AT5G19880 or AT5G19890 or RHS18 or AT5G24070 or AT5G40150 or PER64 or AT5G47000 or AT5G51890 or AT5G58390 or AT5G58400 or AT5G64100 or AT5G64110 or AT5G64120 or AT5G66390 or RHS19
2. L-phenylalanine:oxygen oxidoreductase (decarboxylating), EC 1.11.1.7
   L-phenylalanine + O2 → CO2 + H2O + 2-Phenylacetamide  (vacuole)
   Genes: RCI3 or PER4 or AT1G14550 or AT1G24110 or AT1G30870 or AT1G34510 or AT1G44970 or PER1 or AT1G49570 or AT1G68850 or AT1G71695 or AT2G18140 or AT2G18150 or AT2G18980 or AT2G22420 or AT2G24800 or AT2G34060 or AT2G37130 or AT2G38380 or AT2G38390 or AT2G39040 or AT2G41480 or AT2G43480 or AT3G01190 or AT3G03670 or AT3G17070 or AT3G21770 or AT3G28200 or PRXCA or PRXCB or AT3G49960 or Prx37 or AT4G08780 or AT4G11290 or AT4G16270 or AT4G17690 or PRXR1 or AT4G26010 or AT4G30170 or AT4G31760 or AT4G33420 or AT4G36430 or AT4G37520 or AT4G37530 or PRX52 or PA2 or AT5G06730 or AT5G14130 or AT5G15180 or AT5G17820 or AT5G19880 or AT5G19890 or RHS18 or AT5G24070 or AT5G40150 or PER64 or AT5G47000 or AT5G51890 or AT5G58390 or AT5G58400 or AT5G64100 or AT5G64110 or AT5G64120 or AT5G66390 or RHS19
Subsystem: Phenylalanine metabolism

1. Oxidative Phosphorylation
   ADP + phosphate + NADH + 4 H+ + 0.5 O2 → NAD+ + ATP + 2 H2O  (mitochondrion)
Subsystem: Oxidative phosphorylation

1. 3-hydroxybutyryl-CoA dehydratase, EC 4.2.1.55
   H2O + crotonyl-CoA ⇌ 3-hydroxybutyryl-CoA  (peroxisome)
   Genes: AIM1 or MFP2
2. BHBDCLOS-RXN, EC 1.1.1.35
   3-hydroxybutyryl-CoA + NAD+ ⇌ NADH + H+ + acetoacetyl-CoA  (peroxisome)
   Genes: AT3G15290 or MFP2
Subsystem: Lysine degradation II

1. GTP cyclohydrolase I, EC 3.5.4.16
   GTP + H2O ⇌ 7,8-dihydroneopterin 3'-triphosphate + formate + H+  (cytoplasm)
   Genes: AT3G07270
Subsystem: Tetrahydrofolate biosynthesis II

1. Acetyl-CoA C-acetyltransferase, EC 2.3.1.9
   2 acetyl-CoA ⇌ acetoacetyl-CoA + CoA  (peroxisome)
   Genes: AACT1 or ACAT2
Subsystem: Fatty acid metabolism/Synthesis and degradation of ketone bodies/Valine, leucine and Isoleucine degradation/Lysine degradation/Tryptophan metabolism/Pyruvate metabolism/Benzoate degradation via CoA ligation/Propanoate metabolism/Butanoate metabolism/Terpenoid backbone biosynthesis

1. Aromatic-L-amino-acid decarboxylase, EC 4.1.1.28
   L-tryptophan → CO2 + tryptamine  (plastid)
   Genes: AAS
Subsystem: Tryptophan metabolism/Indole alkaloid biosynthesis/Biosynthesis of alkaloids derived from shikimate pathway

1. Transketolase, EC 2.2.1.1
   D-xylulose-5-phosphate + D-erythrose-4-phosphate ⇌ D-fructose-6-phosphate + D-glyceraldehyde-3-phosphate  (plastid)
   Genes: AT2G45290 or AT3G60750
2. Transketolase, EC 2.2.1.1
   D-erythrose-4-phosphate + D-xylulose-5-phosphate ⇌ D-glyceraldehyde-3-phosphate + D-fructose-6-phosphate  (cytoplasm)
   Genes: AT2G45290 or AT3G60750
Subsystem: Rubisco shunt/Calvin cycle/Non-Oxidative branch of the pentose phosphate pathway

1. Phosphoenolpyruvate carboxykinase (ATP), EC 4.1.1.49
   oxaloacetate + ATP → phosphoenolpyruvate + CO2 + ADP  (cytoplasm)
   Genes: PCK2 or PCK1
Subsystem: Glycolysis / Gluconeogenesis/Citrate cycle (TCA cycle)/Pyruvate metabolism/Carbon fixation in photosynthetic organisms

1. 6-phosphofructokinase, EC 2.7.1.11
   D-fructose-6-phosphate + ATP → fructose-1,6-bisphosphate + ADP  (plastid)
   Genes: PFK7 or PFK4 or PFK2 or PFK1 or PFK6 or PFK3 or PFK5
Subsystem: Glycolysis II (plant plastids)/Glycolysis I (plant cytosol)/Sucrose degradation to ethanol and lactate (anaerobic)

1. 3alpha,7alpha-dihydroxy-5beta-cholestanate,NADPH:oxygen, EC 1.14.13.15
   NADPH + 3alpha,7alpha-Dihydroxy-5beta-cholestan-26-al + H+ + O2 → NADP+ + 3alpha,7alpha-Dihydroxy-5beta-cholestanate + H2O  (Golgi_appratus)
Subsystem: Primary bile acid biosynthesis

1. RXN66-1, EC 1.11.1.6
   ethanol + H2O2 ⇌ acetaldehyde + 2 H2O  (mitochondrion)
   Genes: CAT2 or CAT1 or CAT3
2. RXN66-1, EC 1.11.1.6
   H2O2 + ethanol ⇌ acetaldehyde + 2 H2O  (peroxisome)
   Genes: CAT2 or CAT1 or CAT3
Subsystem: Oxidative Ethanol degradation III

1. Phosphoribosylglycinamide formyltransferase, EC 2.1.2.2
   N10-formyl-THF + 5-phospho-ribosyl-glycineamide → tetrahydrofolate + 5'-phosphoribosyl-N-formylglycineamide  (plastid)
   Genes: pde194 or AT5G47435 or AT4G17360 or AT1G31220
2. Phosphoribosylglycinamide formyltransferase, EC 2.1.2.2
   N10-formyl-THF + 5-phospho-ribosyl-glycineamide → tetrahydrofolate + 5'-phosphoribosyl-N-formylglycineamide  (mitochondrion)
   Genes: pde194 or AT5G47435 or AT4G17360 or AT1G31220
Subsystem: Purine metabolism/One carbon pool by folate

1. Glycerate kinase, EC 2.7.1.31
   glycerate + ATP ⇌ ADP + 3-phosphoglycerate  (plastid)
   Genes: AT1G80380
Subsystem: Glycine, serine and threonine metabolism/Glycerolipid metabolism/Glyoxylate and dicarboxylate metabolism

1. Succinate:CoA ligase (IDP-forming), EC 6.2.1.4
   ITP + CoA + succinate ⇌ succinyl-CoA + phosphate + 3 H+ + IDP  (mitochondrion)
   Genes: AT2G20420 or AT5G08300 or AT5G23250
Subsystem: Citrate cycle (TCA cycle)/Biosynthesis of phenylpropanoids/Biosynthesis of terpenoids and steroids/Biosynthesis of alkaloids derived from shikimate pathway/Biosynthesis of alkaloids derived from ornithine, lysine and nicotinic acid/Biosynthesis of alkaloids derived from histidine and purine/Biosynthesis of alkaloids derived from terpenoid and polyketide

1. RXN-6884, EC 1.-.-.-
   4 H+ + reduced ferroprotein (Fe II) + O2 → 2 H2O + an oxidized ferroprotein (Fe III)  (mitochondrion)
   Genes: AOX1B or AOX1D or AOX2 or AOX1C or AOX1A
Subsystem: Aerobic respiration -- alternative oxidase pathway

1. RXN-9098
   1,4-dihydroxy-2-naphthoate ⇌ CO2 + 2 H+ + 1,4-naphthoquinone  (cytoplasm)
Subsystem: Juglone biosynthesis

1. RXN-5641, EC 4.1.1.-
   L-serine → CO2 + ethanolamine  (peroxisome)
   Genes: EMB1075
2. RXN-5641, EC 4.1.1.-
   L-serine → ethanolamine + CO2  (endoplasmic_reticulum)
   Genes: EMB1075
Subsystem: Choline biosynthesis I